One subsystem of E. coli iJR904 (bioasp/meneco-pp), a genome-scale metabolic model of an organism or community that the file does not name: 6 reactions.
The model file names no subsystems; reactions are grouped by the subsystem or pathway that their identifiers have in BiGG, VMH, KEGG or MetaCyc, so a group may be only a fragment of its pathway.

- ala-L <=> ala-D in the cytosol. Alanine racemase (EC 5.1.1.1), no gene assigned.
- 2-Oxoglutarate + ala-L <=> Pyruvate + glu-L in the cytosol. L-alanine transaminase (EC 2.6.1.2), no gene assigned.
- asn-L + H2O => asp-L + Ammonium in the periplasm. L-asparaginase (EC 3.5.1.1, 3.5.1.38, 3.5.5.4), no gene assigned.
- asn-L + H2O => asp-L + Ammonium in the cytosol. L-asparaginase (EC 3.5.1.1, 3.5.1.38, 3.5.5.4), no gene assigned.
- asp-L + ATP C10H12N5O13P3 + gln-L + H2O => H+ + glu-L + Diphosphate + asn-L + AMP C10H12N5O7P in the cytosol. Asparagine synthase (glutamine-hydrolysing) (EC 6.3.5.4), no gene assigned.
- asp-L => Ammonium + Fumarate in the cytosol. L-aspartase (EC 4.3.1.1), no gene assigned.

Subsystem: Alanine and Aspartate Metabolism